One subsystem of Gut microbiome atlas model msp_0063, a genome-scale metabolic model of Bacteroides clarus (metagenomic species pangenome msp_0063): 7 reactions.
The model file names no subsystems; reactions are grouped by the subsystem or pathway that their identifiers have in BiGG, VMH, KEGG or MetaCyc, so a group may be only a fragment of its pathway.

- L-Asparagine => H2O + L-3-Cyanoalanine in the cytosol. L-Asparagine hydro-lyase (EC 4.2.1.65), no gene assigned.
- 2 H2O + L-3-Cyanoalanine <=> NH3 + L-Aspartate in the cytosol. 3-Cyano-L-alanine aminohydrolase (EC 3.5.5.4), no gene assigned.
- NH3 + L-Glutamate => 2 H2O + H+ + 4-Amino-4-cyanobutanoic acid in the cytosol. gamma-Amino-gamma-cyanobutanoate aminohydrolase (EC 3.5.5.1), no gene assigned.
- H2O + (R)-Amygdalin => D-Glucose + (R)-Prunasin in the cytosol. amygdalin beta-glucosidase (EC 3.2.1.117), no gene assigned.
- H2O + (R)-Prunasin => D-Glucose + Mandelonitrile in the cytosol. (R)-Prunasin beta-D-glucohydrolase (EC 3.2.1.118), no gene assigned.
- NH3 + Alanine => 2 H2O + H+ + alpha-Aminopropiononitrile in the cytosol. alpha-Aminopropiononitrile aminohydrolase (EC 3.5.5.1), no gene assigned.
- NH3 + L-Alanine => 2 H2O + H+ + alpha-Aminopropiononitrile in the cytosol. nitrilase (EC 3.5.5.1), no gene assigned.

Subsystem: Cyanoamino acid metabolism